modelSCE_HSA (edkerk/pcSecYeastSpecies): Reactions with no subsystem (part 57 of 132)
Organism: Saccharomyces cerevisiae S288C
21267 reactions and 874 genes.

10819. YGL137W_cycle_accumulation
   YGL137W_misf → YGL137W_misf2  (endoplasmic reticulum)

10820. YGL137W cycle accumulation sec acc kar2p complex (YGL137W_cycle_accumulation_sec_acc_Kar2p_complex)
   220 H2O + 220 ATP + YGL137W_misf2 → 220 H+ + 220 phosphate + 220 ADP + YGL137W_misfolding_acc  (endoplasmic reticulum)

10821. YGL137W ERAD sec Dsk2p Rad23p Uba1p complex (YGL137W_ERAD7C_sec_Dsk2p_Rad23p_Uba1p_complex)
   YGL137W_misf_G6 → YGL137W_misfolding  (cytoplasm)

10822. YGL137W_degradation_misfolding_c
   YGL137W_misfolding → YGL137W_subunit  (cytoplasm)

10823. r_YGL137W_subunit_degradation
   1155 H2O + 1155 ATP + YGL137W_subunit → 1155 H+ + 1155 phosphate + 77 L-glutamate + 9 L-methionine + 63 L-alanine + 28 L-glutamine + 1155 ADP + 61 L-aspartate + 63 L-glycine + 30 L-arginine + 52 L-asparagine + 66 L-serine + 6 L-cysteine + 14 L-histidine + 41 L-isoleucine + 32 L-proline + 55 L-threonine + 20 L-tryptophan + 33 L-tyrosine + 78 L-leucine + 51 L-lysine + 43 L-phenylalanine + 68 L-valine  (cytoplasm)

10824. YGL137W_s_COPII_normal_ERGL1A_sec_Sec12p_Sar1p_Sec23p_Sec24p_Erv29p_Bet1p_Bos1p_complex Pre budding complex forming for soluble proteins (YGL137W_COPII_normal_ERGL1A_sec_Sec12p_Sar1p_Sec23p_Sec24p_Erv29p_Bet1p_Bos1p_complex)
   H2O + GTP + YGL137W → H+ + phosphate + GDP + YGL137W_COP_coated  (endoplasmic reticulum)

10825. YGL137W Mature (YGL137W_Mature)
   YGL137W → YGL137W_mature  (Golgi)

10826. YGL137W mature transportFromGolgiToOthercompartment (YGL137W_transportFromGolgiToOthercompartment)
   YGL137W_mature → YGL137W_folding  (Golgi)

10827. YGL200C ERAD misfold sec Kar2p complex (YGL200C_misfold_ERAD_sec_Kar2p_complex)
   5 H2O + 5 ATP + YGL200C → 5 H+ + 5 phosphate + 5 ADP + YGL200C_misf  (endoplasmic reticulum)

10828. YGL200C_ERAD2B
   YGL200C_misf → YGL200C_misf_G1  (endoplasmic reticulum)

10829. YGL200C_ER no real function3 (YGL200C_ERAD3B)
   YGL200C_misf_G1 → YGL200C_misf_G2  (endoplasmic reticulum)

10830. YGL200C_ER no real function4 (YGL200C_ERAD4B)
   YGL200C_misf_G2 → YGL200C_misf_G3  (endoplasmic reticulum)

10831. YGL200C_GPImisfoldII (YGL200C_ERAD5B)
   YGL200C_misf_G3 → YGL200C_misf_G4  (endoplasmic reticulum)

10832. YGL200C sec Cue1p Ubc6p Ubc7p Hrd1p Hrd3p Der1p complex (YGL200C_ERADM_sec_Cue1p_Ubc6p_Ubc7p_Hrd1p_Hrd3p_Der1p_complex)
   YGL200C_misf_G4 → YGL200C_misf_G5  (endoplasmic reticulum)

10833. YGL200C_ERADM2_sec_Cue1p_Ubc6p_Ubc7p_Doa10p_complex
   YGL200C_misf_G4 → YGL200C_misf_G5  (endoplasmic reticulum)

10834. YGL200C_cycle_accumulation
   YGL200C_misf → YGL200C_misf2  (endoplasmic reticulum)

10835. YGL200C cycle accumulation sec acc kar2p complex (YGL200C_cycle_accumulation_sec_acc_Kar2p_complex)
   50 H2O + 50 ATP + YGL200C_misf2 → 50 H+ + 50 phosphate + 50 ADP + YGL200C_misfolding_acc  (endoplasmic reticulum)

10836. YGL200C ERAD sec Dsk2p Rad23p Uba1p complex (YGL200C_ERAD7C_sec_Dsk2p_Rad23p_Uba1p_complex)
   YGL200C_misf_G6 → YGL200C_misfolding  (cytoplasm)

10837. YGL200C_degradation_misfolding_c
   YGL200C_misfolding → YGL200C_subunit  (cytoplasm)

10838. r_YGL200C_subunit_degradation
   237 H2O + 237 ATP + YGL200C_subunit → 237 H+ + 237 phosphate + 12 L-glutamate + L-methionine + 5 L-alanine + 7 L-glutamine + 237 ADP + 12 L-aspartate + 10 L-glycine + 13 L-arginine + 10 L-asparagine + 15 L-serine + 2 L-cysteine + 6 L-histidine + 11 L-isoleucine + 5 L-proline + 14 L-threonine + 2 L-tryptophan + 8 L-tyrosine + 16 L-leucine + 8 L-lysine + 12 L-phenylalanine + 15 L-valine  (cytoplasm)

10839. YGL200C_COPII_TransM_ERGL1B_sec_Sec12p_Sar1p_Sec23p_Sec24p_Bet1p_Bos1p_complex Pre budding complex forming for soluble proteins (YGL200C_COPII_TransM_ERGL1B_sec_Sec12p_Sar1p_Sec23p_Sec24p_Bet1p_Bos1p_complex)
   H2O + GTP + YGL200C → H+ + phosphate + GDP + YGL200C_COP_coated  (endoplasmic reticulum)

10840. YGL200C Mature (YGL200C_Mature)
   YGL200C → YGL200C_mature  (Golgi)

10841. YGL226C A ERAD misfold sec Kar2p complex (YGL226C_A_misfold_ERAD_sec_Kar2p_complex)
   2 H2O + 2 ATP + YGL226C_A → 2 H+ + 2 phosphate + 2 ADP + YGL226C_A_misf  (endoplasmic reticulum)

10842. YGL226C_A_ERAD2B
   YGL226C_A_misf → YGL226C_A_misf_G1  (endoplasmic reticulum)

10843. YGL226C_A_ER no real function3 (YGL226C_A_ERAD3B)
   YGL226C_A_misf_G1 → YGL226C_A_misf_G2  (endoplasmic reticulum)

10844. YGL226C_A_ER no real function4 (YGL226C_A_ERAD4B)
   YGL226C_A_misf_G2 → YGL226C_A_misf_G3  (endoplasmic reticulum)

10845. YGL226C A GPImisfoldII (YGL226C_A_ERAD5B)
   YGL226C_A_misf_G3 → YGL226C_A_misf_G4  (endoplasmic reticulum)

10846. YGL226C A sec Cue1p Ubc6p Ubc7p Hrd1p Hrd3p Der1p complex (YGL226C_A_ERADM_sec_Cue1p_Ubc6p_Ubc7p_Hrd1p_Hrd3p_Der1p_complex)
   YGL226C_A_misf_G4 → YGL226C_A_misf_G5  (endoplasmic reticulum)

10847. YGL226C_A_ERADM2_sec_Cue1p_Ubc6p_Ubc7p_Doa10p_complex
   YGL226C_A_misf_G4 → YGL226C_A_misf_G5  (endoplasmic reticulum)

10848. YGL226C_A_cycle_accumulation
   YGL226C_A_misf → YGL226C_A_misf2  (endoplasmic reticulum)

10849. YGL226C A cycle accumulation sec acc kar2p complex (YGL226C_A_cycle_accumulation_sec_acc_Kar2p_complex)
   20 H2O + 20 ATP + YGL226C_A_misf2 → 20 H+ + 20 phosphate + 20 ADP + YGL226C_A_misfolding_acc  (endoplasmic reticulum)

10850. YGL226C A ERAD sec Dsk2p Rad23p Uba1p complex (YGL226C_A_ERAD7C_sec_Dsk2p_Rad23p_Uba1p_complex)
   YGL226C_A_misf_G6 → YGL226C_A_misfolding  (cytoplasm)

10851. YGL226C_A_degradation_misfolding_c
   YGL226C_A_misfolding → YGL226C_A_subunit  (cytoplasm)

10852. r_YGL226C_A_subunit_degradation
   84 H2O + 84 ATP + YGL226C_A_subunit → 84 H+ + 84 phosphate + L-methionine + 6 L-alanine + L-glutamine + 84 ADP + L-aspartate + 5 L-glycine + L-asparagine + 9 L-serine + L-cysteine + 5 L-isoleucine + L-proline + 5 L-threonine + 3 L-tyrosine + 9 L-leucine + 4 L-lysine + 7 L-phenylalanine + 7 L-valine  (cytoplasm)

10853. YGL226C_A_COPII_TransM_ERGL1B_sec_Sec12p_Sar1p_Sec23p_Sec24p_Bet1p_Bos1p_complex Pre budding complex forming for soluble proteins (YGL226C_A_COPII_TransM_ERGL1B_sec_Sec12p_Sar1p_Sec23p_Sec24p_Bet1p_Bos1p_complex)
   H2O + GTP + YGL226C_A → H+ + phosphate + GDP + YGL226C_A_COP_coated  (endoplasmic reticulum)

10854. YGL226C_A Mature (YGL226C_A_Mature)
   YGL226C_A → YGL226C_A_mature  (Golgi)

10855. YGL226C_A_mature_GLER3_final demand (YGL226C_A_GLER3_Final_demand)
   YGL226C_A_mature → YGL226C_A_folding  (endoplasmic reticulum)

10856. YGR048W ERAD misfold sec Kar2p complex (YGR048W_misfold_ERAD_sec_Kar2p_complex)
   9 H2O + 9 ATP + YGR048W → 9 H+ + 9 phosphate + 9 ADP + YGR048W_misf  (endoplasmic reticulum)

10857. YGR048W_ERAD2B
   YGR048W_misf → YGR048W_misf_G1  (endoplasmic reticulum)

10858. YGR048W_ER no real function3 (YGR048W_ERAD3B)
   YGR048W_misf_G1 → YGR048W_misf_G2  (endoplasmic reticulum)

10859. YGR048W_ER no real function4 (YGR048W_ERAD4B)
   YGR048W_misf_G2 → YGR048W_misf_G3  (endoplasmic reticulum)

10860. YGR048W_GPImisfoldII (YGR048W_ERAD5B)
   YGR048W_misf_G3 → YGR048W_misf_G4  (endoplasmic reticulum)

10861. YGR048W_Survaliancecplx formation of misfoled protein_Yos9p_Hrd3p_Hrd1p_Usa1p_Der1p (YGR048W_ERADL_sec_Cue1p_Ubc6p_Ubc7p_Yos9p_Hrd1p_Hrd3p_Der1p_Usa1p_complex)
   YGR048W_misf_G4 → YGR048W_misf_G5  (endoplasmic reticulum)

10862. YGR048W_cycle_accumulation
   YGR048W_misf → YGR048W_misf2  (endoplasmic reticulum)

10863. YGR048W cycle accumulation sec acc kar2p complex (YGR048W_cycle_accumulation_sec_acc_Kar2p_complex)
   90 H2O + 90 ATP + YGR048W_misf2 → 90 H+ + 90 phosphate + 90 ADP + YGR048W_misfolding_acc  (endoplasmic reticulum)

10864. YGR048W ERAD sec Dsk2p Rad23p Uba1p complex (YGR048W_ERAD7C_sec_Dsk2p_Rad23p_Uba1p_complex)
   YGR048W_misf_G6 → YGR048W_misfolding  (cytoplasm)

10865. YGR048W_degradation_misfolding_c
   YGR048W_misfolding → YGR048W_subunit  (cytoplasm)

10866. r_YGR048W_subunit_degradation
   469 H2O + 469 ATP + YGR048W_subunit → 469 H+ + 469 phosphate + 24 L-glutamate + 12 L-methionine + 17 L-alanine + 17 L-glutamine + 469 ADP + 23 L-aspartate + 30 L-glycine + 11 L-arginine + 15 L-asparagine + 36 L-serine + 2 L-cysteine + 2 L-histidine + 22 L-isoleucine + 23 L-proline + 14 L-threonine + L-tryptophan + 7 L-tyrosine + 28 L-leucine + 34 L-lysine + 23 L-phenylalanine + 21 L-valine  (cytoplasm)

10867. YGR048W_s_COPII_normal_ERGL1A_sec_Sec12p_Sar1p_Sec23p_Sec24p_Erv29p_Bet1p_Bos1p_complex Pre budding complex forming for soluble proteins (YGR048W_COPII_normal_ERGL1A_sec_Sec12p_Sar1p_Sec23p_Sec24p_Erv29p_Bet1p_Bos1p_complex)
   H2O + GTP + YGR048W → H+ + phosphate + GDP + YGR048W_COP_coated  (endoplasmic reticulum)

10868. YGR048W Mature (YGR048W_Mature)
   YGR048W → YGR048W_mature  (Golgi)

10869. YGR199W_degradation_misfolding_c
   YGR199W_misfolding → YGR199W_subunit  (cytoplasm)

10870. r_YGR199W_subunit_degradation
   986 H2O + 986 ATP + YGR199W_subunit → 986 H+ + 986 phosphate + 34 L-glutamate + 22 L-methionine + 32 L-alanine + 25 L-glutamine + 986 ADP + 37 L-aspartate + 46 L-glycine + 26 L-arginine + 35 L-asparagine + 57 L-serine + 13 L-cysteine + 26 L-histidine + 53 L-isoleucine + 30 L-proline + 48 L-threonine + 25 L-tryptophan + 43 L-tyrosine + 78 L-leucine + 37 L-lysine + 49 L-phenylalanine + 44 L-valine  (cytoplasm)

10871. YGR199W M8 GLNG Golgi N linked glycosylation I sec Och1p complex (YGR199W_GLNG_Golgi_N_linked_glycosylation_I_sec_Och1p_complex)
   3 GDP-alpha-D-mannose + YGR199W_M8 → 3 GDP + YGR199W_M8_GNG_G1  (Golgi)

10872. YGR199W M8 GLNG Golgi N linked glycosylation II sec MPOLI complex (YGR199W_GLNG_Golgi_N_linked_glycosylation_II_sec_MPOLI_complex)
   27 GDP-alpha-D-mannose + YGR199W_M8_GNG_G1 → 27 GDP + YGR199W_M8_GNG_G2  (Golgi)

10873. YGR199W M8 GLNG Golgi N linked glycosylation III sec MPoLII complex (YGR199W_GLNG_Golgi_N_linked_glycosylation_III_sec_MPoLII_complex)
   90 GDP-alpha-D-mannose + YGR199W_M8_GNG_G2 → 90 GDP + YGR199W_M8_GNG_G3  (Golgi)

10874. YGR199W M8 GLNG Golgi N linked glycosylation II sec Mnn1p Mnn2p Mnn5p complex (YGR199W_GLNG_Golgi_N_linked_glycosylation_II_sec_Mnn1p_Mnn2p_Mnn5p_complex)
   3 GDP-alpha-D-mannose + YGR199W_M8_GNG_G3 → 3 GDP + YGR199W_M8_GNG_G4  (Golgi)

10875. YGR199W_M8_GNG_G4 Mature (YGR199W_Mature)
   YGR199W_M8_GNG_G4 → YGR199W_M8_GNG_G4_mature  (Golgi)

10876. YGR284C ERAD misfold sec Kar2p complex (YGR284C_misfold_ERAD_sec_Kar2p_complex)
   8 H2O + 8 ATP + YGR284C → 8 H+ + 8 phosphate + 8 ADP + YGR284C_misf  (endoplasmic reticulum)

10877. YGR284C_ERAD2B
   YGR284C_misf → YGR284C_misf_G1  (endoplasmic reticulum)

10878. YGR284C_ER no real function3 (YGR284C_ERAD3B)
   YGR284C_misf_G1 → YGR284C_misf_G2  (endoplasmic reticulum)

10879. YGR284C_ER no real function4 (YGR284C_ERAD4B)
   YGR284C_misf_G2 → YGR284C_misf_G3  (endoplasmic reticulum)

10880. YGR284C_GPImisfoldII (YGR284C_ERAD5B)
   YGR284C_misf_G3 → YGR284C_misf_G4  (endoplasmic reticulum)

10881. YGR284C sec Cue1p Ubc6p Ubc7p Hrd1p Hrd3p Der1p complex (YGR284C_ERADM_sec_Cue1p_Ubc6p_Ubc7p_Hrd1p_Hrd3p_Der1p_complex)
   YGR284C_misf_G4 → YGR284C_misf_G5  (endoplasmic reticulum)

10882. YGR284C_ERADM2_sec_Cue1p_Ubc6p_Ubc7p_Doa10p_complex
   YGR284C_misf_G4 → YGR284C_misf_G5  (endoplasmic reticulum)

10883. YGR284C_cycle_accumulation
   YGR284C_misf → YGR284C_misf2  (endoplasmic reticulum)

10884. YGR284C cycle accumulation sec acc kar2p complex (YGR284C_cycle_accumulation_sec_acc_Kar2p_complex)
   80 H2O + 80 ATP + YGR284C_misf2 → 80 H+ + 80 phosphate + 80 ADP + YGR284C_misfolding_acc  (endoplasmic reticulum)

10885. YGR284C ERAD sec Dsk2p Rad23p Uba1p complex (YGR284C_ERAD7C_sec_Dsk2p_Rad23p_Uba1p_complex)
   YGR284C_misf_G6 → YGR284C_misfolding  (cytoplasm)

10886. YGR284C_degradation_misfolding_c
   YGR284C_misfolding → YGR284C_subunit  (cytoplasm)

10887. r_YGR284C_subunit_degradation
   403 H2O + 403 ATP + YGR284C_subunit → 403 H+ + 403 phosphate + 7 L-glutamate + 8 L-methionine + 15 L-alanine + 11 L-glutamine + 403 ADP + 7 L-aspartate + 25 L-glycine + 9 L-arginine + 17 L-asparagine + 29 L-serine + 3 L-cysteine + 2 L-histidine + 25 L-isoleucine + 7 L-proline + 19 L-threonine + 5 L-tryptophan + 18 L-tyrosine + 34 L-leucine + 20 L-lysine + 28 L-phenylalanine + 22 L-valine  (cytoplasm)

10888. YGR284C_COPII_TransM_ERGL1B_sec_Sec12p_Sar1p_Sec23p_Sec24p_Bet1p_Bos1p_complex Pre budding complex forming for soluble proteins (YGR284C_COPII_TransM_ERGL1B_sec_Sec12p_Sar1p_Sec23p_Sec24p_Bet1p_Bos1p_complex)
   H2O + GTP + YGR284C → H+ + phosphate + GDP + YGR284C_COP_coated  (endoplasmic reticulum)

10889. YGR284C Mature (YGR284C_Mature)
   YGR284C → YGR284C_mature  (Golgi)

10890. YHR108W ERAD misfold sec Kar2p complex (YHR108W_misfold_ERAD_sec_Kar2p_complex)
   15 H2O + 15 ATP + YHR108W → 15 H+ + 15 phosphate + 15 ADP + YHR108W_misf  (endoplasmic reticulum)

10891. YHR108W_ERAD2B
   YHR108W_misf → YHR108W_misf_G1  (endoplasmic reticulum)

10892. YHR108W_ER no real function3 (YHR108W_ERAD3B)
   YHR108W_misf_G1 → YHR108W_misf_G2  (endoplasmic reticulum)

10893. YHR108W_ER no real function4 (YHR108W_ERAD4B)
   YHR108W_misf_G2 → YHR108W_misf_G3  (endoplasmic reticulum)

10894. YHR108W_GPImisfoldII (YHR108W_ERAD5B)
   YHR108W_misf_G3 → YHR108W_misf_G4  (endoplasmic reticulum)

10895. YHR108W_Survaliancecplx formation of misfoled protein_Yos9p_Hrd3p_Hrd1p_Usa1p_Der1p (YHR108W_ERADL_sec_Cue1p_Ubc6p_Ubc7p_Yos9p_Hrd1p_Hrd3p_Der1p_Usa1p_complex)
   YHR108W_misf_G4 → YHR108W_misf_G5  (endoplasmic reticulum)

10896. YHR108W_cycle_accumulation
   YHR108W_misf → YHR108W_misf2  (endoplasmic reticulum)

10897. YHR108W cycle accumulation sec acc kar2p complex (YHR108W_cycle_accumulation_sec_acc_Kar2p_complex)
   150 H2O + 150 ATP + YHR108W_misf2 → 150 H+ + 150 phosphate + 150 ADP + YHR108W_misfolding_acc  (endoplasmic reticulum)

10898. YHR108W ERAD sec Dsk2p Rad23p Uba1p complex (YHR108W_ERAD7C_sec_Dsk2p_Rad23p_Uba1p_complex)
   YHR108W_misf_G6 → YHR108W_misfolding  (cytoplasm)

10899. YHR108W_degradation_misfolding_c
   YHR108W_misfolding → YHR108W_subunit  (cytoplasm)

10900. r_YHR108W_subunit_degradation
   760 H2O + 760 ATP + YHR108W_subunit → 760 H+ + 760 phosphate + 37 L-glutamate + 11 L-methionine + 50 L-alanine + 32 L-glutamine + 760 ADP + 28 L-aspartate + 25 L-glycine + 19 L-arginine + 49 L-asparagine + 57 L-serine + 3 L-cysteine + 11 L-histidine + 34 L-isoleucine + 34 L-proline + 30 L-threonine + 3 L-tryptophan + 10 L-tyrosine + 70 L-leucine + 40 L-lysine + 19 L-phenylalanine + 24 L-valine  (cytoplasm)

10901. YHR108W_s_COPII_normal_ERGL1A_sec_Sec12p_Sar1p_Sec23p_Sec24p_Erv29p_Bet1p_Bos1p_complex Pre budding complex forming for soluble proteins (YHR108W_COPII_normal_ERGL1A_sec_Sec12p_Sar1p_Sec23p_Sec24p_Erv29p_Bet1p_Bos1p_complex)
   H2O + GTP + YHR108W → H+ + phosphate + GDP + YHR108W_COP_coated  (endoplasmic reticulum)

10902. YHR108W Mature (YHR108W_Mature)
   YHR108W → YHR108W_mature  (Golgi)

10903. YHR108W mature transportFromGolgiToOthercompartment (YHR108W_transportFromGolgiToOthercompartment)
   YHR108W_mature → YHR108W_folding  (Golgi)

10904. YHR188C_DSB_PDI_BIP_NEFS_complex Formation of folding complex with Kar2ATP and disulfide bond formation (YHR188C_DSB_sec_BIP_NEFS_complex)
   15.275 H2O + 15.275 ATP + YHR188C → 15.275 H+ + 15.275 phosphate + 15.275 ADP + YHR188C_Kar2ATPcplx  (endoplasmic reticulum)

10905. YHR188C_DSB_GPI_removal of the unsaturated acyl chain at the sn-2 position of diacylglycerol to form lyso-GPI_Per1p (YHR188C_GPIRIII_sec_Per1p_complex)
   H2O + YHR188C_DSB_GPI_G2 → oleate + YHR188C_DSB_GPI_G3  (endoplasmic reticulum)

10906. YHR188C_DSB_GPI_C26 saturated acyl chain is transferred to the sn-2 position_Gup1p (YHR188C_GPIRIV_sec_Gup1p_complex)
   hexacosanoyl-CoA + YHR188C_DSB_GPI_G3 → H+ + CoA + YHR188C_DSB_GPI_G4  (endoplasmic reticulum)

10907. YHR188C_degradation_misfolding_c
   YHR188C_misfolding → YHR188C_subunit  (cytoplasm)

10908. r_YHR188C_subunit_degradation
   768 H2O + 768 ATP + YHR188C_subunit → 768 H+ + 768 phosphate + 31 L-glutamate + 16 L-methionine + 33 L-alanine + 21 L-glutamine + 768 ADP + 41 L-aspartate + 27 L-glycine + 25 L-arginine + 26 L-asparagine + 55 L-serine + 8 L-cysteine + 13 L-histidine + 32 L-isoleucine + 37 L-proline + 45 L-threonine + 8 L-tryptophan + 20 L-tyrosine + 71 L-leucine + 27 L-lysine + 33 L-phenylalanine + 23 L-valine  (cytoplasm)

10909. YHR188C DSB GPI G6 M8 GLNG Golgi N linked glycosylation I sec Och1p complex (YHR188C_GLNG_Golgi_N_linked_glycosylation_I_sec_Och1p_complex)
   GDP-alpha-D-mannose + YHR188C_DSB_GPI_G6_M8 → GDP + YHR188C_DSB_GPI_G6_M8_GNG_G1  (Golgi)

10910. YHR188C DSB GPI G6 M8 GLNG Golgi N linked glycosylation II sec MPOLI complex (YHR188C_GLNG_Golgi_N_linked_glycosylation_II_sec_MPOLI_complex)
   9 GDP-alpha-D-mannose + YHR188C_DSB_GPI_G6_M8_GNG_G1 → 9 GDP + YHR188C_DSB_GPI_G6_M8_GNG_G2  (Golgi)

10911. YHR188C DSB GPI G6 M8 GLNG Golgi N linked glycosylation III sec MPoLII complex (YHR188C_GLNG_Golgi_N_linked_glycosylation_III_sec_MPoLII_complex)
   30 GDP-alpha-D-mannose + YHR188C_DSB_GPI_G6_M8_GNG_G2 → 30 GDP + YHR188C_DSB_GPI_G6_M8_GNG_G3  (Golgi)

10912. YHR188C DSB GPI G6 M8 GLNG Golgi N linked glycosylation II sec Mnn1p Mnn2p Mnn5p complex (YHR188C_GLNG_Golgi_N_linked_glycosylation_II_sec_Mnn1p_Mnn2p_Mnn5p_complex)
   GDP-alpha-D-mannose + YHR188C_DSB_GPI_G6_M8_GNG_G3 → GDP + YHR188C_DSB_GPI_G6_M8_GNG_G4  (Golgi)

10913. YHR188C_DSB_GPI_G6_M8_GNG_G4 Mature (YHR188C_Mature)
   YHR188C_DSB_GPI_G6_M8_GNG_G4 → YHR188C_DSB_GPI_G6_M8_GNG_G4_mature  (Golgi)

10914. YHR204W_degradation_misfolding_c
   YHR204W_misfolding → YHR204W_subunit  (cytoplasm)

10915. r_YHR204W_subunit_degradation
   1008 H2O + 1008 ATP + YHR204W_subunit → 1008 H+ + 1008 phosphate + 54 L-glutamate + 18 L-methionine + 42 L-alanine + 20 L-glutamine + 1008 ADP + 53 L-aspartate + 39 L-glycine + 32 L-arginine + 39 L-asparagine + 53 L-serine + 8 L-cysteine + 18 L-histidine + 50 L-isoleucine + 47 L-proline + 50 L-threonine + 11 L-tryptophan + 35 L-tyrosine + 83 L-leucine + 39 L-lysine + 54 L-phenylalanine + 32 L-valine  (cytoplasm)

10916. YHR204W M8 GLNG Golgi N linked glycosylation I sec Och1p complex (YHR204W_GLNG_Golgi_N_linked_glycosylation_I_sec_Och1p_complex)
   4 GDP-alpha-D-mannose + YHR204W_M8 → 4 GDP + YHR204W_M8_GNG_G1  (Golgi)

10917. YHR204W M8 GLNG Golgi N linked glycosylation II sec MPOLI complex (YHR204W_GLNG_Golgi_N_linked_glycosylation_II_sec_MPOLI_complex)
   36 GDP-alpha-D-mannose + YHR204W_M8_GNG_G1 → 36 GDP + YHR204W_M8_GNG_G2  (Golgi)

10918. YHR204W M8 GLNG Golgi N linked glycosylation III sec MPoLII complex (YHR204W_GLNG_Golgi_N_linked_glycosylation_III_sec_MPoLII_complex)
   120 GDP-alpha-D-mannose + YHR204W_M8_GNG_G2 → 120 GDP + YHR204W_M8_GNG_G3  (Golgi)

10919. YHR204W M8 GLNG Golgi N linked glycosylation II sec Mnn1p Mnn2p Mnn5p complex (YHR204W_GLNG_Golgi_N_linked_glycosylation_II_sec_Mnn1p_Mnn2p_Mnn5p_complex)
   4 GDP-alpha-D-mannose + YHR204W_M8_GNG_G3 → 4 GDP + YHR204W_M8_GNG_G4  (Golgi)

10920. YHR204W_M8_GNG_G4 Mature (YHR204W_Mature)
   YHR204W_M8_GNG_G4 → YHR204W_M8_GNG_G4_mature  (Golgi)

10921. YHR204W_M8_GNG_G4_mature_GLER3_final demand (YHR204W_GLER3_Final_demand)
   YHR204W_mature → YHR204W_folding  (endoplasmic reticulum)

10922. YIL004C ERAD misfold sec Kar2p complex (YIL004C_misfold_ERAD_sec_Kar2p_complex)
   4 H2O + 4 ATP + YIL004C → 4 H+ + 4 phosphate + 4 ADP + YIL004C_misf  (endoplasmic reticulum)

10923. YIL004C_ERAD2B
   YIL004C_misf → YIL004C_misf_G1  (endoplasmic reticulum)

10924. YIL004C_ER no real function3 (YIL004C_ERAD3B)
   YIL004C_misf_G1 → YIL004C_misf_G2  (endoplasmic reticulum)

10925. YIL004C_ER no real function4 (YIL004C_ERAD4B)
   YIL004C_misf_G2 → YIL004C_misf_G3  (endoplasmic reticulum)

10926. YIL004C_GPImisfoldII (YIL004C_ERAD5B)
   YIL004C_misf_G3 → YIL004C_misf_G4  (endoplasmic reticulum)

10927. YIL004C sec Cue1p Ubc6p Ubc7p Hrd1p Hrd3p Der1p complex (YIL004C_ERADM_sec_Cue1p_Ubc6p_Ubc7p_Hrd1p_Hrd3p_Der1p_complex)
   YIL004C_misf_G4 → YIL004C_misf_G5  (endoplasmic reticulum)

10928. YIL004C_ERADM2_sec_Cue1p_Ubc6p_Ubc7p_Doa10p_complex
   YIL004C_misf_G4 → YIL004C_misf_G5  (endoplasmic reticulum)

10929. YIL004C_cycle_accumulation
   YIL004C_misf → YIL004C_misf2  (endoplasmic reticulum)

10930. YIL004C cycle accumulation sec acc kar2p complex (YIL004C_cycle_accumulation_sec_acc_Kar2p_complex)
   40 H2O + 40 ATP + YIL004C_misf2 → 40 H+ + 40 phosphate + 40 ADP + YIL004C_misfolding_acc  (endoplasmic reticulum)

10931. YIL004C ERAD sec Dsk2p Rad23p Uba1p complex (YIL004C_ERAD7C_sec_Dsk2p_Rad23p_Uba1p_complex)
   YIL004C_misf_G6 → YIL004C_misfolding  (cytoplasm)

10932. YIL004C_degradation_misfolding_c
   YIL004C_misfolding → YIL004C_subunit  (cytoplasm)

10933. r_YIL004C_subunit_degradation
   184 H2O + 184 ATP + YIL004C_subunit → 184 H+ + 184 phosphate + 5 L-glutamate + 9 L-methionine + 8 L-alanine + 8 L-glutamine + 184 ADP + 9 L-aspartate + 14 L-glycine + 8 L-arginine + 6 L-asparagine + 18 L-serine + L-histidine + 8 L-isoleucine + L-proline + 10 L-threonine + 3 L-tryptophan + 2 L-tyrosine + 13 L-leucine + 7 L-lysine + 8 L-phenylalanine + 5 L-valine  (cytoplasm)

10934. YIL004C_COPII_TransM_ERGL1B_sec_Sec12p_Sar1p_Sec23p_Sec24p_Bet1p_Bos1p_complex Pre budding complex forming for soluble proteins (YIL004C_COPII_TransM_ERGL1B_sec_Sec12p_Sar1p_Sec23p_Sec24p_Bet1p_Bos1p_complex)
   H2O + GTP + YIL004C → H+ + phosphate + GDP + YIL004C_COP_coated  (endoplasmic reticulum)

10935. YIL004C Mature (YIL004C_Mature)
   YIL004C → YIL004C_mature  (Golgi)

10936. YIL016W ERAD misfold sec Kar2p complex (YIL016W_misfold_ERAD_sec_Kar2p_complex)
   4 H2O + 4 ATP + YIL016W → 4 H+ + 4 phosphate + 4 ADP + YIL016W_misf  (endoplasmic reticulum)

10937. YIL016W_ERAD2B
   YIL016W_misf → YIL016W_misf_G1  (endoplasmic reticulum)

10938. YIL016W_ER no real function3 (YIL016W_ERAD3B)
   YIL016W_misf_G1 → YIL016W_misf_G2  (endoplasmic reticulum)

10939. YIL016W_ER no real function4 (YIL016W_ERAD4B)
   YIL016W_misf_G2 → YIL016W_misf_G3  (endoplasmic reticulum)

10940. YIL016W_GPImisfoldII (YIL016W_ERAD5B)
   YIL016W_misf_G3 → YIL016W_misf_G4  (endoplasmic reticulum)

10941. YIL016W sec Cue1p Ubc6p Ubc7p Hrd1p Hrd3p Der1p complex (YIL016W_ERADM_sec_Cue1p_Ubc6p_Ubc7p_Hrd1p_Hrd3p_Der1p_complex)
   YIL016W_misf_G4 → YIL016W_misf_G5  (endoplasmic reticulum)

10942. YIL016W_ERADM2_sec_Cue1p_Ubc6p_Ubc7p_Doa10p_complex
   YIL016W_misf_G4 → YIL016W_misf_G5  (endoplasmic reticulum)

10943. YIL016W_cycle_accumulation
   YIL016W_misf → YIL016W_misf2  (endoplasmic reticulum)

10944. YIL016W cycle accumulation sec acc kar2p complex (YIL016W_cycle_accumulation_sec_acc_Kar2p_complex)
   40 H2O + 40 ATP + YIL016W_misf2 → 40 H+ + 40 phosphate + 40 ADP + YIL016W_misfolding_acc  (endoplasmic reticulum)

10945. YIL016W ERAD sec Dsk2p Rad23p Uba1p complex (YIL016W_ERAD7C_sec_Dsk2p_Rad23p_Uba1p_complex)
   YIL016W_misf_G6 → YIL016W_misfolding  (cytoplasm)

10946. YIL016W_degradation_misfolding_c
   YIL016W_misfolding → YIL016W_subunit  (cytoplasm)

10947. r_YIL016W_subunit_degradation
   179 H2O + 179 ATP + YIL016W_subunit → 179 H+ + 179 phosphate + 13 L-glutamate + 3 L-methionine + 5 L-alanine + 3 L-glutamine + 179 ADP + 9 L-aspartate + 6 L-glycine + 10 L-arginine + 9 L-asparagine + 10 L-serine + L-cysteine + 10 L-isoleucine + 4 L-proline + 2 L-threonine + 3 L-tyrosine + 19 L-leucine + 19 L-lysine + 3 L-phenylalanine + 10 L-valine  (cytoplasm)

10948. YIL016W_COPII_TransM_ERGL1B_sec_Sec12p_Sar1p_Sec23p_Sec24p_Bet1p_Bos1p_complex Pre budding complex forming for soluble proteins (YIL016W_COPII_TransM_ERGL1B_sec_Sec12p_Sar1p_Sec23p_Sec24p_Bet1p_Bos1p_complex)
   H2O + GTP + YIL016W → H+ + phosphate + GDP + YIL016W_COP_coated  (endoplasmic reticulum)

10949. YIL016W Mature (YIL016W_Mature)
   YIL016W → YIL016W_mature  (Golgi)

10950. YIL030C ERAD misfold sec Kar2p complex (YIL030C_misfold_ERAD_sec_Kar2p_complex)
   33 H2O + 33 ATP + YIL030C → 33 H+ + 33 phosphate + 33 ADP + YIL030C_misf  (endoplasmic reticulum)

10951. YIL030C_ERAD2B
   YIL030C_misf → YIL030C_misf_G1  (endoplasmic reticulum)

10952. YIL030C_ER no real function3 (YIL030C_ERAD3B)
   YIL030C_misf_G1 → YIL030C_misf_G2  (endoplasmic reticulum)

10953. YIL030C_ER no real function4 (YIL030C_ERAD4B)
   YIL030C_misf_G2 → YIL030C_misf_G3  (endoplasmic reticulum)

10954. YIL030C_GPImisfoldII (YIL030C_ERAD5B)
   YIL030C_misf_G3 → YIL030C_misf_G4  (endoplasmic reticulum)

10955. YIL030C sec Cue1p Ubc6p Ubc7p Hrd1p Hrd3p Der1p complex (YIL030C_ERADM_sec_Cue1p_Ubc6p_Ubc7p_Hrd1p_Hrd3p_Der1p_complex)
   YIL030C_misf_G4 → YIL030C_misf_G5  (endoplasmic reticulum)

10956. YIL030C_ERADM2_sec_Cue1p_Ubc6p_Ubc7p_Doa10p_complex
   YIL030C_misf_G4 → YIL030C_misf_G5  (endoplasmic reticulum)

10957. YIL030C_cycle_accumulation
   YIL030C_misf → YIL030C_misf2  (endoplasmic reticulum)

10958. YIL030C cycle accumulation sec acc kar2p complex (YIL030C_cycle_accumulation_sec_acc_Kar2p_complex)
   330 H2O + 330 ATP + YIL030C_misf2 → 330 H+ + 330 phosphate + 330 ADP + YIL030C_misfolding_acc  (endoplasmic reticulum)

10959. YIL030C ERAD sec Dsk2p Rad23p Uba1p complex (YIL030C_ERAD7C_sec_Dsk2p_Rad23p_Uba1p_complex)
   YIL030C_misf_G6 → YIL030C_misfolding  (cytoplasm)

10960. YIL030C_degradation_misfolding_c
   YIL030C_misfolding → YIL030C_subunit  (cytoplasm)

10961. r_YIL030C_subunit_degradation
   1714 H2O + 1714 ATP + YIL030C_subunit → 1714 H+ + 1714 phosphate + 71 L-glutamate + 39 L-methionine + 75 L-alanine + 41 L-glutamine + 1714 ADP + 74 L-aspartate + 60 L-glycine + 61 L-arginine + 75 L-asparagine + 91 L-serine + 18 L-cysteine + 29 L-histidine + 109 L-isoleucine + 64 L-proline + 59 L-threonine + 18 L-tryptophan + 59 L-tyrosine + 140 L-leucine + 64 L-lysine + 88 L-phenylalanine + 85 L-valine  (cytoplasm)

10962. YIL030C_COPII_TransM_ERGL1B_sec_Sec12p_Sar1p_Sec23p_Sec24p_Bet1p_Bos1p_complex Pre budding complex forming for soluble proteins (YIL030C_COPII_TransM_ERGL1B_sec_Sec12p_Sar1p_Sec23p_Sec24p_Bet1p_Bos1p_complex)
   H2O + GTP + YIL030C → H+ + phosphate + GDP + YIL030C_COP_coated  (endoplasmic reticulum)

10963. YIL030C Mature (YIL030C_Mature)
   YIL030C → YIL030C_mature  (Golgi)

10964. YIL039W_degradation_misfolding_c
   YIL039W_misfolding → YIL039W_subunit  (cytoplasm)

10965. r_YIL039W_subunit_degradation
   587 H2O + 587 ATP + YIL039W_subunit → 587 H+ + 587 phosphate + 30 L-glutamate + 9 L-methionine + 14 L-alanine + 18 L-glutamine + 587 ADP + 29 L-aspartate + 29 L-glycine + 14 L-arginine + 33 L-asparagine + 31 L-serine + 5 L-cysteine + 18 L-histidine + 27 L-isoleucine + 19 L-proline + 30 L-threonine + 16 L-tryptophan + 21 L-tyrosine + 34 L-leucine + 24 L-lysine + 26 L-phenylalanine + 26 L-valine  (cytoplasm)

10966. YIL039W M8 GLNG Golgi N linked glycosylation I sec Och1p complex (YIL039W_GLNG_Golgi_N_linked_glycosylation_I_sec_Och1p_complex)
   5 GDP-alpha-D-mannose + YIL039W_M8 → 5 GDP + YIL039W_M8_GNG_G1  (Golgi)

10967. YIL039W M8 GLNG Golgi N linked glycosylation II sec MPOLI complex (YIL039W_GLNG_Golgi_N_linked_glycosylation_II_sec_MPOLI_complex)
   45 GDP-alpha-D-mannose + YIL039W_M8_GNG_G1 → 45 GDP + YIL039W_M8_GNG_G2  (Golgi)

10968. YIL039W M8 GLNG Golgi N linked glycosylation III sec MPoLII complex (YIL039W_GLNG_Golgi_N_linked_glycosylation_III_sec_MPoLII_complex)
   150 GDP-alpha-D-mannose + YIL039W_M8_GNG_G2 → 150 GDP + YIL039W_M8_GNG_G3  (Golgi)

10969. YIL039W M8 GLNG Golgi N linked glycosylation II sec Mnn1p Mnn2p Mnn5p complex (YIL039W_GLNG_Golgi_N_linked_glycosylation_II_sec_Mnn1p_Mnn2p_Mnn5p_complex)
   5 GDP-alpha-D-mannose + YIL039W_M8_GNG_G3 → 5 GDP + YIL039W_M8_GNG_G4  (Golgi)

10970. YIL039W_M8_GNG_G4 Mature (YIL039W_Mature)
   YIL039W_M8_GNG_G4 → YIL039W_M8_GNG_G4_mature  (Golgi)

10971. YIL076W ERAD misfold sec Kar2p complex (YIL076W_misfold_ERAD_sec_Kar2p_complex)
   7 H2O + 7 ATP + YIL076W → 7 H+ + 7 phosphate + 7 ADP + YIL076W_misf  (endoplasmic reticulum)

10972. YIL076W_ERAD2B
   YIL076W_misf → YIL076W_misf_G1  (endoplasmic reticulum)

10973. YIL076W_ER no real function3 (YIL076W_ERAD3B)
   YIL076W_misf_G1 → YIL076W_misf_G2  (endoplasmic reticulum)

10974. YIL076W_ER no real function4 (YIL076W_ERAD4B)
   YIL076W_misf_G2 → YIL076W_misf_G3  (endoplasmic reticulum)

10975. YIL076W_GPImisfoldII (YIL076W_ERAD5B)
   YIL076W_misf_G3 → YIL076W_misf_G4  (endoplasmic reticulum)

10976. YIL076W_Survaliancecplx formation of misfoled protein_Yos9p_Hrd3p_Hrd1p_Usa1p_Der1p (YIL076W_ERADL_sec_Cue1p_Ubc6p_Ubc7p_Yos9p_Hrd1p_Hrd3p_Der1p_Usa1p_complex)
   YIL076W_misf_G4 → YIL076W_misf_G5  (endoplasmic reticulum)

10977. YIL076W_cycle_accumulation
   YIL076W_misf → YIL076W_misf2  (endoplasmic reticulum)

10978. YIL076W cycle accumulation sec acc kar2p complex (YIL076W_cycle_accumulation_sec_acc_Kar2p_complex)
   70 H2O + 70 ATP + YIL076W_misf2 → 70 H+ + 70 phosphate + 70 ADP + YIL076W_misfolding_acc  (endoplasmic reticulum)

10979. YIL076W ERAD sec Dsk2p Rad23p Uba1p complex (YIL076W_ERAD7C_sec_Dsk2p_Rad23p_Uba1p_complex)
   YIL076W_misf_G6 → YIL076W_misfolding  (cytoplasm)

10980. YIL076W_degradation_misfolding_c
   YIL076W_misfolding → YIL076W_subunit  (cytoplasm)

10981. r_YIL076W_subunit_degradation
   384 H2O + 384 ATP + YIL076W_subunit → 384 H+ + 384 phosphate + 26 L-glutamate + 4 L-methionine + 20 L-alanine + 19 L-glutamine + 384 ADP + 20 L-aspartate + 10 L-glycine + 2 L-arginine + 23 L-asparagine + 14 L-serine + 2 L-cysteine + 5 L-histidine + 15 L-isoleucine + 4 L-proline + 25 L-threonine + L-tryptophan + 17 L-tyrosine + 45 L-leucine + 20 L-lysine + 12 L-phenylalanine + 13 L-valine  (cytoplasm)

10982. YIL076W_s_COPII_normal_ERGL1A_sec_Sec12p_Sar1p_Sec23p_Sec24p_Erv29p_Bet1p_Bos1p_complex Pre budding complex forming for soluble proteins (YIL076W_COPII_normal_ERGL1A_sec_Sec12p_Sar1p_Sec23p_Sec24p_Erv29p_Bet1p_Bos1p_complex)
   H2O + GTP + YIL076W → H+ + phosphate + GDP + YIL076W_COP_coated  (endoplasmic reticulum)

10983. YIL076W Mature (YIL076W_Mature)
   YIL076W → YIL076W_mature  (Golgi)

10984. YIL076W mature transportFromGolgiToOthercompartment (YIL076W_transportFromGolgiToOthercompartment)
   YIL076W_mature → YIL076W_folding  (Golgi)

10985. YIR022W_degradation_misfolding_c
   YIR022W_misfolding → YIR022W_subunit  (cytoplasm)

10986. r_YIR022W_subunit_degradation
   189 H2O + 189 ATP + YIR022W_subunit → 189 H+ + 189 phosphate + 6 L-glutamate + 4 L-methionine + 10 L-alanine + 7 L-glutamine + 189 ADP + 5 L-aspartate + 14 L-glycine + 4 L-arginine + 12 L-asparagine + 8 L-serine + 3 L-histidine + 11 L-isoleucine + 4 L-proline + 5 L-threonine + 3 L-tryptophan + 6 L-tyrosine + 16 L-leucine + 10 L-lysine + 7 L-phenylalanine + 12 L-valine  (cytoplasm)

10987. YIR022W M8 GLNG Golgi N linked glycosylation I sec Och1p complex (YIR022W_GLNG_Golgi_N_linked_glycosylation_I_sec_Och1p_complex)
   GDP-alpha-D-mannose + YIR022W_M8 → GDP + YIR022W_M8_GNG_G1  (Golgi)

10988. YIR022W M8 GLNG Golgi N linked glycosylation II sec MPOLI complex (YIR022W_GLNG_Golgi_N_linked_glycosylation_II_sec_MPOLI_complex)
   9 GDP-alpha-D-mannose + YIR022W_M8_GNG_G1 → 9 GDP + YIR022W_M8_GNG_G2  (Golgi)

10989. YIR022W M8 GLNG Golgi N linked glycosylation III sec MPoLII complex (YIR022W_GLNG_Golgi_N_linked_glycosylation_III_sec_MPoLII_complex)
   30 GDP-alpha-D-mannose + YIR022W_M8_GNG_G2 → 30 GDP + YIR022W_M8_GNG_G3  (Golgi)

10990. YIR022W M8 GLNG Golgi N linked glycosylation II sec Mnn1p Mnn2p Mnn5p complex (YIR022W_GLNG_Golgi_N_linked_glycosylation_II_sec_Mnn1p_Mnn2p_Mnn5p_complex)
   GDP-alpha-D-mannose + YIR022W_M8_GNG_G3 → GDP + YIR022W_M8_GNG_G4  (Golgi)

10991. YIR022W_M8_GNG_G4 Mature (YIR022W_Mature)
   YIR022W_M8_GNG_G4 → YIR022W_M8_GNG_G4_mature  (Golgi)

10992. YJL002C_degradation_misfolding_c
   YJL002C_misfolding → YJL002C_subunit  (cytoplasm)

10993. r_YJL002C_subunit_degradation
   590 H2O + 590 ATP + YJL002C_subunit → 590 H+ + 590 phosphate + 33 L-glutamate + 7 L-methionine + 26 L-alanine + 14 L-glutamine + 590 ADP + 20 L-aspartate + 22 L-glycine + 12 L-arginine + 30 L-asparagine + 44 L-serine + L-cysteine + 11 L-histidine + 30 L-isoleucine + 25 L-proline + 32 L-threonine + 7 L-tryptophan + 21 L-tyrosine + 37 L-leucine + 21 L-lysine + 34 L-phenylalanine + 28 L-valine  (cytoplasm)

10994. YJL002C M8 GLNG Golgi N linked glycosylation I sec Och1p complex (YJL002C_GLNG_Golgi_N_linked_glycosylation_I_sec_Och1p_complex)
   5 GDP-alpha-D-mannose + YJL002C_M8 → 5 GDP + YJL002C_M8_GNG_G1  (Golgi)

10995. YJL002C M8 GLNG Golgi N linked glycosylation II sec MPOLI complex (YJL002C_GLNG_Golgi_N_linked_glycosylation_II_sec_MPOLI_complex)
   45 GDP-alpha-D-mannose + YJL002C_M8_GNG_G1 → 45 GDP + YJL002C_M8_GNG_G2  (Golgi)

10996. YJL002C M8 GLNG Golgi N linked glycosylation III sec MPoLII complex (YJL002C_GLNG_Golgi_N_linked_glycosylation_III_sec_MPoLII_complex)
   150 GDP-alpha-D-mannose + YJL002C_M8_GNG_G2 → 150 GDP + YJL002C_M8_GNG_G3  (Golgi)

10997. YJL002C M8 GLNG Golgi N linked glycosylation II sec Mnn1p Mnn2p Mnn5p complex (YJL002C_GLNG_Golgi_N_linked_glycosylation_II_sec_Mnn1p_Mnn2p_Mnn5p_complex)
   5 GDP-alpha-D-mannose + YJL002C_M8_GNG_G3 → 5 GDP + YJL002C_M8_GNG_G4  (Golgi)

10998. YJL002C_M8_GNG_G4 Mature (YJL002C_Mature)
   YJL002C_M8_GNG_G4 → YJL002C_M8_GNG_G4_mature  (Golgi)

10999. YJL034W ERAD misfold sec Kar2p complex (YJL034W_misfold_ERAD_sec_Kar2p_complex)
   17 H2O + 17 ATP + YJL034W → 17 H+ + 17 phosphate + 17 ADP + YJL034W_misf  (endoplasmic reticulum)

11000. YJL034W_ERAD2B
   YJL034W_misf → YJL034W_misf_G1  (endoplasmic reticulum)

11001. YJL034W_ER no real function3 (YJL034W_ERAD3B)
   YJL034W_misf_G1 → YJL034W_misf_G2  (endoplasmic reticulum)

11002. YJL034W_ER no real function4 (YJL034W_ERAD4B)
   YJL034W_misf_G2 → YJL034W_misf_G3  (endoplasmic reticulum)

11003. YJL034W_GPImisfoldII (YJL034W_ERAD5B)
   YJL034W_misf_G3 → YJL034W_misf_G4  (endoplasmic reticulum)

11004. YJL034W_Survaliancecplx formation of misfoled protein_Yos9p_Hrd3p_Hrd1p_Usa1p_Der1p (YJL034W_ERADL_sec_Cue1p_Ubc6p_Ubc7p_Yos9p_Hrd1p_Hrd3p_Der1p_Usa1p_complex)
   YJL034W_misf_G4 → YJL034W_misf_G5  (endoplasmic reticulum)

11005. YJL034W_cycle_accumulation
   YJL034W_misf → YJL034W_misf2  (endoplasmic reticulum)

11006. YJL034W cycle accumulation sec acc kar2p complex (YJL034W_cycle_accumulation_sec_acc_Kar2p_complex)
   170 H2O + 170 ATP + YJL034W_misf2 → 170 H+ + 170 phosphate + 170 ADP + YJL034W_misfolding_acc  (endoplasmic reticulum)

11007. YJL034W ERAD sec Dsk2p Rad23p Uba1p complex (YJL034W_ERAD7C_sec_Dsk2p_Rad23p_Uba1p_complex)
   YJL034W_misf_G6 → YJL034W_misfolding  (cytoplasm)

11008. YJL034W_degradation_misfolding_c
   YJL034W_misfolding → YJL034W_subunit  (cytoplasm)

11009. r_YJL034W_subunit_degradation
   832 H2O + 832 ATP + YJL034W_subunit → 832 H+ + 832 phosphate + 55 L-glutamate + 9 L-methionine + 55 L-alanine + 20 L-glutamine + 832 ADP + 59 L-aspartate + 51 L-glycine + 18 L-arginine + 31 L-asparagine + 34 L-serine + L-cysteine + 7 L-histidine + 42 L-isoleucine + 18 L-proline + 40 L-threonine + L-tryptophan + 17 L-tyrosine + 53 L-leucine + 59 L-lysine + 21 L-phenylalanine + 50 L-valine  (cytoplasm)

11010. YJL034W_s_COPII_normal_ERGL1A_sec_Sec12p_Sar1p_Sec23p_Sec24p_Erv29p_Bet1p_Bos1p_complex Pre budding complex forming for soluble proteins (YJL034W_COPII_normal_ERGL1A_sec_Sec12p_Sar1p_Sec23p_Sec24p_Erv29p_Bet1p_Bos1p_complex)
   H2O + GTP + YJL034W → H+ + phosphate + GDP + YJL034W_COP_coated  (endoplasmic reticulum)

11011. YJL034W Mature (YJL034W_Mature)
   YJL034W → YJL034W_mature  (Golgi)

11012. YJL034W_mature_GLER3_final demand (YJL034W_GLER3_Final_demand)
   YJL034W_mature → YJL034W_folding  (endoplasmic reticulum)

11013. sec_BIP_NEFS_complex_formation
   YJL034W_folding + YOL031C_folding + YKL073W_folding → sec_BIP_NEFS_complex  (endoplasmic reticulum)

11014. sec_Kar2p_complex_formation
   YJL034W_folding → sec_Kar2p_complex  (endoplasmic reticulum)

11015. sec_acc_Kar2p_complex_formation
   YJL034W_folding → sec_acc_Kar2p_complex  (endoplasmic reticulum)

11016. YJL183W ERAD misfold sec Kar2p complex (YJL183W_misfold_ERAD_sec_Kar2p_complex)
   11 H2O + 11 ATP + YJL183W → 11 H+ + 11 phosphate + 11 ADP + YJL183W_misf  (endoplasmic reticulum)

11017. YJL183W_ERAD2B
   YJL183W_misf → YJL183W_misf_G1  (endoplasmic reticulum)

11018. YJL183W_ER no real function3 (YJL183W_ERAD3B)
   YJL183W_misf_G1 → YJL183W_misf_G2  (endoplasmic reticulum)

11019. YJL183W_ER no real function4 (YJL183W_ERAD4B)
   YJL183W_misf_G2 → YJL183W_misf_G3  (endoplasmic reticulum)

11020. YJL183W_GPImisfoldII (YJL183W_ERAD5B)
   YJL183W_misf_G3 → YJL183W_misf_G4  (endoplasmic reticulum)

11021. YJL183W_Survaliancecplx formation of misfoled protein_Yos9p_Hrd3p_Hrd1p_Usa1p_Der1p (YJL183W_ERADL_sec_Cue1p_Ubc6p_Ubc7p_Yos9p_Hrd1p_Hrd3p_Der1p_Usa1p_complex)
   YJL183W_misf_G4 → YJL183W_misf_G5  (endoplasmic reticulum)

11022. YJL183W_cycle_accumulation
   YJL183W_misf → YJL183W_misf2  (endoplasmic reticulum)

11023. YJL183W cycle accumulation sec acc kar2p complex (YJL183W_cycle_accumulation_sec_acc_Kar2p_complex)
   110 H2O + 110 ATP + YJL183W_misf2 → 110 H+ + 110 phosphate + 110 ADP + YJL183W_misfolding_acc  (endoplasmic reticulum)

11024. YJL183W ERAD sec Dsk2p Rad23p Uba1p complex (YJL183W_ERAD7C_sec_Dsk2p_Rad23p_Uba1p_complex)
   YJL183W_misf_G6 → YJL183W_misfolding  (cytoplasm)

11025. YJL183W_degradation_misfolding_c
   YJL183W_misfolding → YJL183W_subunit  (cytoplasm)

11026. r_YJL183W_subunit_degradation
   521 H2O + 521 ATP + YJL183W_subunit → 521 H+ + 521 phosphate + 20 L-glutamate + 6 L-methionine + 29 L-alanine + 15 L-glutamine + 521 ADP + 24 L-aspartate + 21 L-glycine + 14 L-arginine + 23 L-asparagine + 28 L-serine + 3 L-cysteine + 14 L-histidine + 33 L-isoleucine + 17 L-proline + 15 L-threonine + 3 L-tryptophan + 23 L-tyrosine + 42 L-leucine + 28 L-lysine + 19 L-phenylalanine + 25 L-valine  (cytoplasm)

11027. YJL183W_COPII_TransM_ERGL1B_sec_Sec12p_Sar1p_Sec23p_Sec24p_Bet1p_Bos1p_complex Pre budding complex forming for soluble proteins (YJL183W_COPII_TransM_ERGL1B_sec_Sec12p_Sar1p_Sec23p_Sec24p_Bet1p_Bos1p_complex)
   H2O + GTP + YJL183W → H+ + phosphate + GDP + YJL183W_COP_coated  (endoplasmic reticulum)

11028. YJL183W Mature (YJL183W_Mature)
   YJL183W → YJL183W_mature  (Golgi)

11029. YJL183W mature transportFromGolgiToOthercompartment (YJL183W_transportFromGolgiToOthercompartment)
   YJL183W_mature → YJL183W_folding  (Golgi)